Iron uptake and metabolism in an organism or community that the file does not name
Subsystem of SRR9222073.asm1 (Gibbons-Lab/2021_microbiome_course_data), a genome-scale metabolic model of an organism or community that the file does not name. It holds 6 reactions and 6 genes.
The model file names no subsystems; reactions are grouped by the subsystem or pathway that their identifiers have in BiGG, VMH, KEGG or MetaCyc, so a group may be only a fragment of its pathway.

1. Iron transport from ferric dicitrate via ABC system  periplasm (FE3DCIT2abcpp)
   ATP [cytosol] + Fe(III)dicitrate [periplasm] + H2O [cytosol] -> ADP [cytosol] + Fe(III)dicitrate [cytosol] + H+ [cytosol] + Phosphate [cytosol]
   Genes: (k79_23_47 and k79_23_48) or (k79_30_10 and k79_30_11) or (k79_30_11 and k79_30_9)

2. Ferric dicitrate chelation (FE3DCITCH)
   2 Citrate + Iron (Fe3+) <-> Fe(III)dicitrate  (cytosol)
   Genes: none (spontaneous)

3. Ferrypioverdine  Pputida specific  Ton dependent transport (FE3PYOVD2tonex)
   Ferrypyoverdine P putida KT2440 specific [extracellular space] + H+ [periplasm] -> Ferrypyoverdine P putida KT2440 specific [periplasm] + H+ [cytosol]

4. Ferrypyoverdine  dissociation reduction  Pputida specific (FE3PYOVDDR2)
   2 Ferrypyoverdine P putida KT2440 specific + Reduced pyrroloquinoline-quinone <-> 2 Fe2+ + 2 H+ + Pyrroloquinoline-quinone + 2 Pyoverdine P putida specific  (periplasm)

5. Pyoverdine export system (PYOVD2tex)
   ATP [cytosol] + H2O [cytosol] + Pyoverdine P putida specific [periplasm] -> ADP [cytosol] + H+ [cytosol] + Phosphate [cytosol] + Pyoverdine P putida specific [extracellular space]
   Genes: k79_56_23

6. Ferripyoverdine complex formation  P putida KT2440 specific (FE3PYOVDL2)
   Iron (Fe3+) + Pyoverdine P putida specific <-> Ferrypyoverdine P putida KT2440 specific  (extracellular space)
   Genes: none (spontaneous)